AGORA2 Streptococcus mutans 24: Fatty acid oxidation
Organism: Streptococcus mutans 24
12 reactions and 13 genes.

1. Acetyl Coenzyme A Carboxylase (ACCOAC), EC 6.4.1.2
   Acetyl-CoA + ATP + Bicarbonate -> ADP + H+ + Malonyl-CoA + phosphate  (cytosol)
   Genes: SMU99_RS02950

2. Malonyl Coenzyme A-Acp Transacylase (MCOATA), EC 2.3.1.85
   acyl carrier protein + Malonyl-CoA <-> CoA + Malonyl-[acyl-carrier protein]  (cytosol)
   Genes: SMU99_RS09430 or SMU99_RS05785 or WP_002273003.1 or SMU99_RS07590 or SMU99_RS09435

3. Acylcoa Hydrolase, Cis, Cis-11, 14-Eicosadienoyl Coenzyme A (CE4843HYDc)
   cis,cis-11,14-eicosadienoyl-CoA + H2O -> CoA + Cis,Cis-11,14-Eicosadienoic Acid + H+  (cytosol)
   Genes: WP_002265175.1 or SMU99_RS07185

4. (13Z,16Z)-Docosadi-13,16-enoyl-CoA hydrolase (DCOAH)
   (13Z,16Z)-Docosadi-13,16-enoyl-CoA + H2O <-> CoA + 13,16-Docosadienoic acid + 2 H+  (cytosol)
   Genes: SMU99_RS07185 or WP_002265175.1

5. fatty-acyl-ACP hydrolase (FA80ACPHi), EC 3.1.2.21
   H2O + Octanoyl-ACP (n-C8:0ACP) -> acyl carrier protein + H+ + octanoate (n-C8:0)  (cytosol)
   Genes: WP_002265175.1 or SMU99_RS07185

6. Acetyl Coenzyme A Acp Transacylase (ACOATA), EC 2.3.1.38
   acyl carrier protein + Acetyl-CoA <-> Acetyl-ACP + CoA  (cytosol)
   Genes: SMU99_RS05800 and SMU99_RS05775

7. fatty-acyl-ACP hydrolase (FAACPH)
   Decanoyl-ACP (n-C10:0ACP) + H2O <-> acyl carrier protein + caprate + H+  (cytosol)
   Genes: WP_002265175.1 or SMU99_RS07185

8. (3S)-3-Hydroxyacyl-CoA:NAD+ oxidoreductase (HACLCOAOR)
   (S)-3-Hydroxyacyl-CoA + NAD+ <-> 3-Oxoacyl-CoA + H+ + NADH  (cytosol)
   Genes: WP_002309392.1

9. Palmitoyl Coenzyme A Hydrolase (HMR_0366), EC 3.1.2.2
   clupanodonyl CoA + H2O -> clupanodonic acid + CoA + H+  (cytosol)
   Genes: SMU99_RS07185 or WP_002265175.1

10. Palmitoyl Coenzyme A Hydrolase (HMR_0382), EC 3.1.2.2
   11Z,14Z,17Z-Eicosatrienoyl Coenzyme A + H2O -> 11,14,17-Eicosatrienoic acid + CoA + H+  (cytosol)
   Genes: WP_002265175.1 or SMU99_RS07185

11. Palmitoyl Coenzyme A Hydrolase (HMR_0414), EC 3.1.2.2
   adrenyl coenzyme A + H2O -> adrenic acid + CoA + H+  (cytosol)
   Genes: WP_002265175.1 or SMU99_RS07185

12. Palmitoyl-CoA:retinol O-acyltransferase (PCOAAT)
   O2 + Palmitoyl-CoA (n-C16:0CoA) + All-trans-Retinol -> Retinyl Palmitate + CoA + H2O  (cytosol)
   Genes: SMU99_RS00845 or pta [WP_002267685.1]